Pathway: Microbial metabolism in diverse environments - Microbulbifer sp. YPW1
KEGG pathway micy01120
Organism: Microbulbifer sp. YPW1 (Prokaryotes > Bacteria > other Gammaproteobacteria > Microbulbifer)
Projected from a reference pathway through KEGG orthologs, so not all of it need apply to this organism.
Only part of this genome's gene assignments is listed here.
Class: Pathway map

[Pentose phosphate pathway (Pentose phosphate cycle) (module M00004, complete in this genome)]
Step 1: beta-D-Glucose 6-phosphate <=> D-Glucono-1,5-lactone 6-phosphate. beta-D-Glucose 6-phosphate + NADP+ <=> D-Glucono-1,5-lactone 6-phosphate + NADPH + H+ (R02736, EC 1.1.1.363, 1.1.1.49). Catalysed by glucose-6-phosphate 1-dehydrogenase: zwf (HUW35_11020). Alternatively: beta-D-Glucose 6-phosphate + NAD+ <=> D-Glucono-1,5-lactone 6-phosphate + NADH + H+ (R10907, EC 1.1.1.363). Catalysed by glucose-6-phosphate 1-dehydrogenase: zwf.
Step 2: D-Glucono-1,5-lactone 6-phosphate <=> 6-Phospho-D-gluconate. D-Glucono-1,5-lactone 6-phosphate + H2O <=> 6-Phospho-D-gluconate (R02035, EC 3.1.1.31). Catalysed by 6-phosphogluconolactonase: pgl (HUW35_11025).
Step 3: 6-Phospho-D-gluconate <=> D-Ribulose 5-phosphate. 6-Phospho-D-gluconate + NADP+ <=> D-Ribulose 5-phosphate + CO2 + NADPH + H+ (R01528, EC 1.1.1.44). Catalysed by 6-phosphogluconate dehydrogenase: gndA (HUW35_17780). Alternatively: 6-Phospho-D-gluconate + NAD+ <=> D-Ribulose 5-phosphate + CO2 + NADH + H+ (R10221, EC 1.1.1.343). Catalysed by 6-phosphogluconate dehydrogenase: gndA.
Step 4: D-Ribulose 5-phosphate <=> D-Xylulose 5-phosphate (R01529, EC 5.1.3.1). Catalysed by ribulose-phosphate 3-epimerase: rpe (HUW35_08635).
Step 5: From the product of step 3: D-Ribulose 5-phosphate <=> D-Ribose 5-phosphate. D-Ribose 5-phosphate <=> D-Ribulose 5-phosphate (R01056, EC 5.3.1.6). Catalysed by ribose 5-phosphate isomerase A: rpiA (HUW35_04080).
Step 6: D-Ribose 5-phosphate + D-Xylulose 5-phosphate <=> Sedoheptulose 7-phosphate + D-Glyceraldehyde 3-phosphate. Sedoheptulose 7-phosphate + D-Glyceraldehyde 3-phosphate <=> D-Ribose 5-phosphate + D-Xylulose 5-phosphate (R01641, EC 2.2.1.1). Catalysed by transketolase: tkt (HUW35_04575).
Step 7: Sedoheptulose 7-phosphate + D-Glyceraldehyde 3-phosphate <=> D-Erythrose 4-phosphate + D-Fructose 6-phosphate (R08575, EC 2.2.1.2). Catalysed by transaldolase: tal (HUW35_01870), tal (HUW35_08395).
Step 8: D-Erythrose 4-phosphate + D-Xylulose 5-phosphate <=> D-Fructose 6-phosphate + D-Glyceraldehyde 3-phosphate. D-Fructose 6-phosphate + D-Glyceraldehyde 3-phosphate <=> D-Erythrose 4-phosphate + D-Xylulose 5-phosphate (R01067, EC 2.2.1.1). Catalysed by transketolase: tkt.
Step 9: D-Fructose 6-phosphate <=> alpha-D-Glucose 6-phosphate. alpha-D-Glucose 6-phosphate <=> D-Fructose 6-phosphate (R13199, EC 5.3.1.9). Catalysed by glucose-6-phosphate isomerase: pgi (HUW35_00560), pgi (HUW35_11010).
Step 10: alpha-D-Glucose 6-phosphate <=> beta-D-Glucose 6-phosphate (R02739, EC 5.3.1.9). Catalysed by glucose-6-phosphate isomerase: pgi.

[Methylcitrate cycle (module M00982, complete in this genome)]
Step 1: Oxaloacetate + Propanoyl-CoA <=> 2-Methylcitrate. 2-Methylcitrate + CoA <=> Propanoyl-CoA + Oxaloacetate + H2O (R00931, EC 2.3.3.5). Catalysed by 2-methylcitrate synthase: prpC (HUW35_14905).
Step 2: 2-Methylcitrate <=> 2-Methyl-trans-aconitate. 2-Methylcitrate <=> 2-Methyl-trans-aconitate + H2O (R11263, EC 4.2.1.117). Catalysed by 2-methylcitrate dehydratase (2-methyl-trans-aconitate forming): acnD (HUW35_14910).
Step 3: 2-Methyl-trans-aconitate <=> (Z)-But-2-ene-1,2,3-tricarboxylate (R11264, EC 5.3.3.-). Catalysed by 2-methylaconitate isomerase: prpF (HUW35_14915).
Step 4: (Z)-But-2-ene-1,2,3-tricarboxylate <=> (2S,3R)-3-Hydroxybutane-1,2,3-tricarboxylate. (2S,3R)-3-Hydroxybutane-1,2,3-tricarboxylate <=> (Z)-But-2-ene-1,2,3-tricarboxylate + H2O (R04425, EC 4.2.1.99). Catalysed by aconitate hydratase 2 / 2-methylisocitrate dehydratase: acnB (HUW35_14340).
Step 5: (2S,3R)-3-Hydroxybutane-1,2,3-tricarboxylate <=> Succinate. (2S,3R)-3-Hydroxybutane-1,2,3-tricarboxylate <=> Pyruvate + Succinate (R00409, EC 4.1.3.30). Catalysed by isocitrate/methylisocitrate lyase: HUW35_15925; methylisocitrate lyase: prpB (HUW35_14900).
Step 6: Succinate <=> Fumarate. Quinone + Succinate <=> Hydroquinone + Fumarate (R02164, EC 1.3.5.1). Catalysed by succinate dehydrogenase iron-sulfur subunit: HUW35_11945; succinate dehydrogenase cytochrome b subunit: sdhC (HUW35_11930); succinate dehydrogenase membrane anchor subunit: sdhD (HUW35_11935).
Step 7: Fumarate <=> (S)-Malate. (S)-Malate <=> Fumarate + H2O (R01082, EC 4.2.1.2). Catalysed by fumarate hydratase, class I: HUW35_12955.
Step 8: (S)-Malate <=> Oxaloacetate. Reaction R00342 or R00361.

[Ectoine biosynthesis, aspartate => ectoine (module M00033, complete in this genome)]
Step 1: L-Aspartate <=> 4-Phospho-L-aspartate. Reaction R00480.
Step 2: 4-Phospho-L-aspartate <=> L-Aspartate 4-semialdehyde. L-Aspartate 4-semialdehyde + Orthophosphate + NADP+ <=> 4-Phospho-L-aspartate + NADPH + H+ (R02291, EC 1.2.1.11). Catalysed by aspartate-semialdehyde dehydrogenase: HUW35_18640.
Step 3: L-Aspartate 4-semialdehyde <=> L-2,4-Diaminobutanoate. L-Glutamate + L-Aspartate 4-semialdehyde <=> 2-Oxoglutarate + L-2,4-Diaminobutanoate (R06977, EC 2.6.1.76). Catalysed by diaminobutyrate-2-oxoglutarate transaminase: ectB (HUW35_09775).
Step 4: L-2,4-Diaminobutanoate <=> N(gamma)-Acetyldiaminobutyrate. L-2,4-Diaminobutanoate + Acetyl-CoA <=> N(gamma)-Acetyldiaminobutyrate + CoA (R06978, EC 2.3.1.178). Catalysed by L-2,4-diaminobutyric acid acetyltransferase: ectA (HUW35_09770).
Step 5: N(gamma)-Acetyldiaminobutyrate <=> Ectoine. Reaction R06979.

[Dissimilatory nitrate reduction, nitrate => ammonia (module M00530, complete in this genome)]
Step 1: Nitrate => Nitrite. Nitrite + Acceptor + H2O <=> Nitrate + Reduced acceptor (R00798, EC 1.7.99.-). Catalysed by nitrate reductase / nitrite oxidoreductase, beta subunit: narH (HUW35_02175); assimilatory nitrate reductase catalytic subunit: HUW35_02460; nitrate reductase gamma subunit: narI (HUW35_02165); nitrate reductase (cytochrome): napA (HUW35_08190). Alternatively: Nitrate + Hydroquinone <=> Nitrite + Quinone + H2O (R09497, EC 1.7.5.1). Catalysed by nitrate reductase / nitrite oxidoreductase, beta subunit: narH; nitrate reductase gamma subunit: narI. Alternatively: 2 Ferrocytochrome + Nitrate <=> 2 Ferricytochrome + Nitrite + H2O (R03071, EC 1.9.6.1). Catalysed by nitrate reductase (cytochrome): napA.
Step 2: Nitrite <=> Ammonia. Ammonia + 3 NAD+ + 2 H2O <=> Nitrite + 3 NADH + 3 H+ (R00787, EC 1.7.1.15). Catalysed by nitrite reductase (NADH) large subunit: nirB (HUW35_02450); nitrite reductase (NADH) small subunit: nirD (HUW35_02455).

[Phosphate acetyltransferase-acetate kinase pathway, acetyl-CoA => acetate (module M00579, complete in this genome)]
Step 1: Acetyl-CoA <=> Acetyl phosphate. Acetyl-CoA + Orthophosphate <=> CoA + Acetyl phosphate (R00230, EC 2.3.1.8). Catalysed by phosphate acetyltransferase: pta (HUW35_15940).
Step 2: Acetyl phosphate <=> Acetate. ATP + Acetate <=> ADP + Acetyl phosphate (R00315, EC 2.7.2.1). Catalysed by acetate kinase: HUW35_15935.

[Reductive citrate cycle (Arnon-Buchanan cycle) (module M00173, partly present)]
Step 1: Acetyl-CoA <=> Pyruvate. Reaction R01196 or R10866.
Step 2: Pyruvate <=> Phosphoenolpyruvate. ATP + Pyruvate + H2O <=> AMP + Phosphoenolpyruvate + Orthophosphate (R00199, EC 2.7.9.2). Catalysed by pyruvate, water dikinase: ppsA (HUW35_15660), ppsA (HUW35_15970).
Step 3: Phosphoenolpyruvate <=> Oxaloacetate. Orthophosphate + Oxaloacetate <=> H2O + Phosphoenolpyruvate + CO2 (R00345, EC 4.1.1.31). Catalysed by phosphoenolpyruvate carboxylase: ppc (HUW35_05155).
Step 4: Oxaloacetate <=> (S)-Malate. Reaction R00342.
Step 5: (S)-Malate <=> Fumarate. Reaction R01082 (HUW35_12955), as in step 7 of module M00982.
Step 6: Fumarate <=> Succinate. Reaction R02164 (HUW35_11945, sdhC, sdhD), as in step 6 of module M00982.
Step 7: Succinate <=> Succinyl-CoA. ATP + Succinate + CoA <=> ADP + Orthophosphate + Succinyl-CoA (R00405, EC 6.2.1.5). Catalysed by succinyl-CoA synthetase alpha subunit: sucD (HUW35_11970); succinyl-CoA synthetase beta subunit: sucC (HUW35_11965).
Step 8: Succinyl-CoA <=> 2-Oxoglutarate. Reaction R01197.
Step 9: 2-Oxoglutarate <=> Isocitrate. Isocitrate + NADP+ <=> 2-Oxoglutarate + CO2 + NADPH + H+ (R00267, EC 1.1.1.42). Catalysed by isocitrate dehydrogenase: icd (HUW35_15845).
Step 10: Isocitrate <=> cis-Aconitate. Isocitrate <=> cis-Aconitate + H2O (R01900, EC 4.2.1.3). Catalysed by aconitate hydratase 2 / 2-methylisocitrate dehydratase: acnB.
Step 11: cis-Aconitate <=> Citrate. Citrate <=> cis-Aconitate + H2O (R01325, EC 4.2.1.3). Catalysed by aconitate hydratase 2 / 2-methylisocitrate dehydratase: acnB.
Step 12: Citrate <=> (3S)-Citryl-CoA. Reaction R01322.
Step 13: (3S)-Citryl-CoA <=> Oxaloacetate + Acetyl-CoA. Reaction R00354.

[Assimilatory sulfate reduction, sulfate => H2S (module M00176, partly present)]
Step 1: Sulfate <=> Adenylyl sulfate. ATP + Sulfate <=> Diphosphate + Adenylyl sulfate (R00529, EC 2.7.7.4). Catalysed by sulfate adenylyltransferase: sat (HUW35_01180).
Step 2: Adenylyl sulfate <=> 3'-Phosphoadenylyl sulfate. ATP + Adenylyl sulfate <=> ADP + 3'-Phosphoadenylyl sulfate (R00509, EC 2.7.1.25). Catalysed by adenylylsulfate kinase: cysC (HUW35_14510).
Step 3: 3'-Phosphoadenylyl sulfate <=> Sulfite. Thioredoxin + 3'-Phosphoadenylyl sulfate <=> Thioredoxin disulfide + Sulfite + Adenosine 3',5'-bisphosphate (R02021, EC 1.8.4.8). Catalysed by phosphoadenosine phosphosulfate reductase: HUW35_01085.
Step 4: Sulfite <=> Hydrogen sulfide. Reaction R00858 or R00859.

[Further reactions]
* Acetyl-CoA <=> Malonyl-CoA. ATP + Acetyl-CoA + HCO3- <=> ADP + Orthophosphate + Malonyl-CoA (R00742, EC 6.4.1.2). Catalysed by acetyl-CoA carboxylase, biotin carboxylase subunit: accC (HUW35_08740).
* 3-Hydroxypropionyl-CoA <=> Propenoyl-CoA. 3-Hydroxypropionyl-CoA <=> Propenoyl-CoA + H2O (R03045, EC 4.2.1.17). Catalysed by 3-hydroxyacyl-CoA dehydrogenase / enoyl-CoA hydratase / 3-hydroxybutyryl-CoA epimerase / enoyl-CoA isomerase: fadB (HUW35_14070).
* Propenoyl-CoA <=> Propanoyl-CoA. Propanoyl-CoA + NADP+ <=> Propenoyl-CoA + NADPH + H+ (R00919, EC 1.3.1.-). Catalysed by acrylyl-CoA reductase (NADPH): HUW35_14165.
* Crotonoyl-CoA <=> (S)-3-Hydroxybutanoyl-CoA. (S)-3-Hydroxybutanoyl-CoA <=> Crotonoyl-CoA + H2O (R03026, EC 4.2.1.17). Catalysed by 3-hydroxyacyl-CoA dehydrogenase / enoyl-CoA hydratase / 3-hydroxybutyryl-CoA epimerase / enoyl-CoA isomerase: fadB.
* (S)-3-Hydroxybutanoyl-CoA <=> Acetoacetyl-CoA. (S)-3-Hydroxybutanoyl-CoA + NAD+ <=> Acetoacetyl-CoA + NADH + H+ (R01975, EC 1.1.1.35). Catalysed by 3-hydroxyacyl-CoA dehydrogenase / enoyl-CoA hydratase / 3-hydroxybutyryl-CoA epimerase / enoyl-CoA isomerase: fadB.
* Acetoacetyl-CoA <=> Acetyl-CoA. 2 Acetyl-CoA <=> CoA + Acetoacetyl-CoA (R00238, EC 2.3.1.9). Catalysed by acetyl-CoA C-acetyltransferase: HUW35_01120.
* Oxaloacetate + Acetyl-CoA <=> Citrate. Citrate + CoA <=> Acetyl-CoA + H2O + Oxaloacetate (R00351, EC 2.3.3.1, 2.3.3.5). Catalysed by citrate synthase: gltA (HUW35_11925); 2-methylcitrate synthase: prpC.
* Isocitrate <=> Oxalosuccinate. Isocitrate + NADP+ <=> Oxalosuccinate + NADPH + H+ (R01899, EC 1.1.1.42). Catalysed by isocitrate dehydrogenase: icd.
* Oxalosuccinate <=> 2-Oxoglutarate. Oxalosuccinate <=> 2-Oxoglutarate + CO2 (R00268, EC 1.1.1.42). Catalysed by isocitrate dehydrogenase: icd.
* 2-Oxoglutarate <=> L-Glutamate. L-Glutamate + NADP+ + H2O <=> 2-Oxoglutarate + Ammonia + NADPH + H+ (R00248, EC 1.4.1.13). Catalysed by glutamate synthase (NADPH) large chain: gltB (HUW35_05425).
* 2-Phospho-D-glycerate <=> Phosphoenolpyruvate. 2-Phospho-D-glycerate <=> Phosphoenolpyruvate + H2O (R00658, EC 4.2.1.11). Catalysed by enolase 1/2/3: eno (HUW35_13295).
* 5-Carboxy-2-pentenoyl-CoA <=> (3S)-3-Hydroxyadipyl-CoA. 5-Carboxy-2-pentenoyl-CoA + H2O <=> (3S)-3-Hydroxyadipyl-CoA (R06942, EC 4.2.1.17). Catalysed by 3-hydroxyacyl-CoA dehydrogenase / enoyl-CoA hydratase / 3-hydroxybutyryl-CoA epimerase / enoyl-CoA isomerase: fadB.
* (3S)-3-Hydroxyadipyl-CoA <=> 3-Oxoadipyl-CoA. (3S)-3-Hydroxyadipyl-CoA + NAD+ <=> 3-Oxoadipyl-CoA + NADH + H+ (R06941, EC 1.1.1.35). Catalysed by 3-hydroxyacyl-CoA dehydrogenase / enoyl-CoA hydratase / 3-hydroxybutyryl-CoA epimerase / enoyl-CoA isomerase: fadB.
* Acetate <=> Acetyl-CoA. ATP + Acetate + CoA <=> AMP + Diphosphate + Acetyl-CoA (R00235, EC 6.2.1.1). Catalysed by acetyl-CoA synthetase: acs (HUW35_04825), acs (HUW35_11355).
* 10-Formyltetrahydrofolate <=> 5,10-Methenyltetrahydrofolate. 5,10-Methenyltetrahydrofolate + H2O <=> 10-Formyltetrahydrofolate + H+ (R01655, EC 3.5.4.9). Catalysed by methylenetetrahydrofolate dehydrogenase (NADP+) / methenyltetrahydrofolate cyclohydrolase: folD (HUW35_14490).
* 5,10-Methenyltetrahydrofolate <=> 5,10-Methylenetetrahydrofolate. 5,10-Methylenetetrahydrofolate + NADP+ <=> 5,10-Methenyltetrahydrofolate + NADPH (R01220, EC 1.5.1.5). Catalysed by methylenetetrahydrofolate dehydrogenase (NADP+) / methenyltetrahydrofolate cyclohydrolase: folD.
* 5,10-Methylenetetrahydrofolate <=> 5-Methyltetrahydrofolate. 5-Methyltetrahydrofolate + NAD+ <=> 5,10-Methylenetetrahydrofolate + NADH + H+ (R07168, EC 1.5.1.54). Catalysed by methylenetetrahydrofolate reductase (NADH): metF (HUW35_04595).
* Maleic acid <=> Fumarate (R01087, EC 5.2.1.1). Catalysed by maleate isomerase: HUW35_17000.
* D-Galacturonate <=> D-Tagaturonate (R01983, EC 5.3.1.12). Catalysed by glucuronate isomerase: uxaC (HUW35_08210).
* Acetaldehyde <=> Acetate. Acetaldehyde + NAD+ + H2O <=> Acetate + NADH + H+ (R00710, EC 1.2.1.3). Catalysed by aldehyde dehydrogenase (NAD+): HUW35_18400.
* Pyruvate <=> Phosphoenolpyruvate. ATP + Pyruvate <=> ADP + Phosphoenolpyruvate (R00200, EC 2.7.1.40). Catalysed by pyruvate kinase: pyk (HUW35_02335), pyk (HUW35_11040).
* Pyruvate <=> Acetyl-CoA. Pyruvate + CoA + NAD+ <=> Acetyl-CoA + CO2 + NADH + H+ (R00209, EC 1.2.1.104). Catalysed by pyruvate dehydrogenase E1 component: aceE (HUW35_01620); dihydrolipoyl dehydrogenase: lpdA (HUW35_11960); pyruvate dehydrogenase E2 component (dihydrolipoyllysine-residue acetyltransferase): aceF (HUW35_01615).
* L-Glutamate <=> L-Glutamine. 2 L-Glutamate + NADP+ <=> L-Glutamine + 2-Oxoglutarate + NADPH + H+ (R00114, EC 1.4.1.13). Catalysed by glutamate synthase (NADPH) large chain: gltB.
* 2-Oxoglutarate <=> Succinyl-CoA. 2-Oxoglutarate + CoA + NAD+ <=> Succinyl-CoA + CO2 + NADH + H+ (R08549, EC 1.2.1.105). Catalysed by dihydrolipoyl dehydrogenase: lpdA; 2-oxoglutarate dehydrogenase E2 component (dihydrolipoamide succinyltransferase): odhB (HUW35_11955).
* (S)-4-Amino-5-oxopentanoate <=> 5-Aminolevulinate. 5-Aminolevulinate <=> (S)-4-Amino-5-oxopentanoate (R02272, EC 5.4.3.8). Catalysed by glutamate-1-semialdehyde 2,1-aminomutase: hemL (HUW35_08825).
* 5-Aminolevulinate <=> Porphobilinogen. 2 5-Aminolevulinate <=> Porphobilinogen + 2 H2O (R00036, EC 4.2.1.24). Catalysed by porphobilinogen synthase: hemB (HUW35_08805).
* Porphobilinogen <=> Hydroxymethylbilane. 4 Porphobilinogen + H2O <=> Hydroxymethylbilane + 4 Ammonia (R00084, EC 2.5.1.61). Catalysed by hydroxymethylbilane synthase: hemC (HUW35_05520).
* Uroporphyrinogen III <=> Precorrin 2. 2 S-Adenosyl-L-methionine + Uroporphyrinogen III <=> 2 S-Adenosyl-L-homocysteine + Precorrin 2 (R03194, EC 2.1.1.107). Catalysed by uroporphyrin-III C-methyltransferase / precorrin-2 dehydrogenase / sirohydrochlorin ferrochelatase: cobA (HUW35_15780).
* Precorrin 2 <=> Sirohydrochlorin. Precorrin 2 + NAD+ <=> Sirohydrochlorin + NADH + H+ (R03947, EC 1.3.1.76). Catalysed by uroporphyrin-III C-methyltransferase / precorrin-2 dehydrogenase / sirohydrochlorin ferrochelatase: cobA.
* Isocitrate <=> Glyoxylate. Isocitrate <=> Succinate + Glyoxylate (R00479, EC 4.1.3.1). Catalysed by isocitrate/methylisocitrate lyase: HUW35_15925.
* 3-Phospho-D-glycerate <=> 3-Phosphonooxypyruvate. 3-Phospho-D-glycerate + NAD+ <=> 3-Phosphonooxypyruvate + NADH + H+ (R01513, EC 1.1.1.95). Catalysed by D-3-phosphoglycerate dehydrogenase / 2-oxoglutarate reductase: serA (HUW35_04445).
* Glycerone phosphate <=> Methylglyoxal. Glycerone phosphate <=> Methylglyoxal + Orthophosphate (R01016, EC 4.2.3.3). Catalysed by methylglyoxal synthase: HUW35_10525.
* Glutaconyl-1-CoA <=> Crotonoyl-CoA. Glutaconyl-1-CoA <=> Crotonoyl-CoA + CO2 (R03028, EC 1.3.8.6, 7.2.4.5). Catalysed by carboxybiotin decarboxylase: HUW35_12710.
* L-Serine <=> O-Acetyl-L-serine. L-Serine + Acetyl-CoA <=> O-Acetyl-L-serine + CoA (R00586, EC 2.3.1.30). Catalysed by serine O-acetyltransferase: cysE (HUW35_01420), cysE (HUW35_04955).
* Hydrogen sulfide + O-Acetyl-L-serine <=> Acetate + L-Cysteine. O-Acetyl-L-serine + Hydrogen sulfide <=> L-Cysteine + Acetate (R00897, EC 2.5.1.47). Catalysed by cysteine synthase: cysK (HUW35_07540).
* alpha-D-Glucose 6-phosphate <=> beta-D-Fructose 6-phosphate (R02740, EC 5.3.1.9). Catalysed by glucose-6-phosphate isomerase: pgi.
* 4-Maleylacetoacetate <=> 4-Fumarylacetoacetate (R03181, EC 5.2.1.2). Catalysed by maleylacetoacetate isomerase: maiA (HUW35_16730).
* 4-Hydroxybenzoate <=> 4-Hydroxybenzoyl-CoA. 4-Hydroxybenzoyl-CoA + H2O <=> 4-Hydroxybenzoate + CoA (R01301, EC 3.1.2.23). Catalysed by 4-hydroxybenzoyl-CoA thioesterase: ybgC (HUW35_10890).
* S-Formylglutathione <=> Formate. S-Formylglutathione + H2O <=> Formate + Glutathione (R00527, EC 3.1.2.12). Catalysed by S-formylglutathione hydrolase: fghA (HUW35_09865).
* 3-Hydroxypimeloyl-CoA <=> 3-Oxopimeloyl-CoA. 3-Hydroxypimeloyl-CoA + NAD+ <=> 3-Oxopimeloyl-CoA + NADH + H+ (R05305, EC 1.1.1.35). Catalysed by 3-hydroxyacyl-CoA dehydrogenase / enoyl-CoA hydratase / 3-hydroxybutyryl-CoA epimerase / enoyl-CoA isomerase: fadB.
* Urea <=> HCO3- + Ammonia. Urea + 2 H2O <=> HCO3- + 2 Ammonia (R13420, EC 3.5.1.5). Catalysed by urease subunit alpha: ureC (HUW35_03555).
* 3'-Phosphoadenylyl sulfate <=> Adenylyl sulfate. 3'-Phosphoadenylyl sulfate + H2O <=> Adenylyl sulfate + Orthophosphate (R00508, EC 3.1.3.7). Catalysed by 3'(2'), 5'-bisphosphate nucleotidase: cysQ (HUW35_07545).
* Thiosulfate <=> Sulfite. Thiosulfate + Cyanide ion <=> Sulfite + Thiocyanate (R01931, EC 2.8.1.1). Catalysed by thiosulfate/3-mercaptopyruvate sulfurtransferase: HUW35_16460.
* D-Glucose 1-phosphate <=> UDP-glucose. UTP + D-Glucose 1-phosphate <=> Diphosphate + UDP-glucose (R00289, EC 2.7.7.9). Catalysed by UTP--glucose-1-phosphate uridylyltransferase: galU (HUW35_01820), galU (HUW35_02620).
* O-Phospho-L-serine <=> L-Serine. O-Phospho-L-serine + H2O <=> L-Serine + Orthophosphate (R00582, EC 3.1.3.3). Catalysed by phosphoserine phosphatase: serB (HUW35_05010).
* Ethanol <=> Acetaldehyde. Ethanol + NADP+ <=> Acetaldehyde + NADPH + H+ (R00746, EC 1.1.1.2). Catalysed by alcohol/geraniol dehydrogenase (NADP+): HUW35_07000.
* beta-D-Glucose <=> beta-D-Glucose 6-phosphate. ATP + beta-D-Glucose <=> ADP + beta-D-Glucose 6-phosphate (R01600, EC 2.7.1.2). Catalysed by glucokinase: glk (HUW35_09155).
* alpha-D-Glucose <=> alpha-D-Glucose 6-phosphate. ATP + alpha-D-Glucose <=> ADP + alpha-D-Glucose 6-phosphate (R01786, EC 2.7.1.2). Catalysed by glucokinase: glk.
* D-Glucuronate <=> D-Fructuronate (R01482, EC 5.3.1.12). Catalysed by glucuronate isomerase: uxaC.
* Pyridoxamine <=> Pyridoxal. Pyridoxamine + H2O + Oxygen <=> Pyridoxal + Ammonia + Hydrogen peroxide (R01710, EC 1.4.3.5). Catalysed by pyridoxamine 5'-phosphate oxidase: pdxH (HUW35_18390).
* Pyridoxine <=> Pyridoxal. Pyridoxine + Oxygen <=> Pyridoxal + Hydrogen peroxide (R01711, EC 1.4.3.5). Catalysed by pyridoxamine 5'-phosphate oxidase: pdxH.
* L-Rhamnose <=> L-Rhamnulose (R02437, EC 5.3.1.14). Catalysed by L-rhamnose isomerase / sugar isomerase: rhaI (HUW35_11760).
* N-Succinyl-LL-2,6-diaminoheptanedioate <=> LL-2,6-Diaminoheptanedioate. N-Succinyl-LL-2,6-diaminoheptanedioate + H2O <=> Succinate + LL-2,6-Diaminoheptanedioate (R02734, EC 3.5.1.18). Catalysed by succinyl-diaminopimelate desuccinylase: dapE (HUW35_18200).
* LL-2,6-Diaminoheptanedioate <=> meso-2,6-Diaminoheptanedioate (R02735, EC 5.1.1.7). Catalysed by diaminopimelate epimerase: dapF (HUW35_05720).
* meso-2,6-Diaminoheptanedioate <=> L-Lysine. meso-2,6-Diaminoheptanedioate <=> L-Lysine + CO2 (R00451, EC 4.1.1.20). Catalysed by diaminopimelate decarboxylase: lysA (HUW35_05715).
* Geraniol <=> Geranial. Geraniol + NADP+ <=> Geranial + NADPH + H+ (R03581, EC 1.1.1.183). Catalysed by alcohol/geraniol dehydrogenase (NADP+): HUW35_07000.
* (2E)-5-Methylhexa-2,4-dienoyl-CoA <=> 3-Hydroxy-5-methylhex-4-enoyl-CoA. (2E)-5-Methylhexa-2,4-dienoyl-CoA + H2O <=> 3-Hydroxy-5-methylhex-4-enoyl-CoA (R08093, EC 4.2.1.17). Catalysed by 3-hydroxyacyl-CoA dehydrogenase / enoyl-CoA hydratase / 3-hydroxybutyryl-CoA epimerase / enoyl-CoA isomerase: fadB.
* 3-Hydroxy-5-methylhex-4-enoyl-CoA <=> 5-Methyl-3-oxo-4-hexenoyl-CoA. 3-Hydroxy-5-methylhex-4-enoyl-CoA + NAD+ <=> 5-Methyl-3-oxo-4-hexenoyl-CoA + NADH + H+ (R08094, EC 1.1.1.35). Catalysed by 3-hydroxyacyl-CoA dehydrogenase / enoyl-CoA hydratase / 3-hydroxybutyryl-CoA epimerase / enoyl-CoA isomerase: fadB.
* O-Phospho-L-serine <=> 3-Phosphonooxypyruvate. O-Phospho-L-serine + 2-Oxoglutarate <=> 3-Phosphonooxypyruvate + L-Glutamate (R04173, EC 2.6.1.52). Catalysed by phosphoserine aminotransferase: serC (HUW35_17530).
* 2,3,4,5-Tetrahydrodipicolinate <=> (2S,4S)-4-Hydroxy-2,3,4,5-tetrahydrodipicolinate. 2,3,4,5-Tetrahydrodipicolinate + NAD+ + H2O <=> (2S,4S)-4-Hydroxy-2,3,4,5-tetrahydrodipicolinate + NADH + H+ (R04198, EC 1.17.1.8). Catalysed by 4-hydroxy-tetrahydrodipicolinate reductase: dapB (HUW35_02605).
* 2,3,4,5-Tetrahydrodipicolinate <=> (2S,4S)-4-Hydroxy-2,3,4,5-tetrahydrodipicolinate. 2,3,4,5-Tetrahydrodipicolinate + NADP+ + H2O <=> (2S,4S)-4-Hydroxy-2,3,4,5-tetrahydrodipicolinate + NADPH + H+ (R04199, EC 1.17.1.8). Catalysed by 4-hydroxy-tetrahydrodipicolinate reductase: dapB.
* 2,3,4,5-Tetrahydrodipicolinate <=> N-Succinyl-2-L-amino-6-oxoheptanedioate. Succinyl-CoA + 2,3,4,5-Tetrahydrodipicolinate + H2O <=> CoA + N-Succinyl-2-L-amino-6-oxoheptanedioate (R04365, EC 2.3.1.117). Catalysed by 2,3,4,5-tetrahydropyridine-2,6-dicarboxylate N-succinyltransferase: dapD (HUW35_18195).
* N-Succinyl-LL-2,6-diaminoheptanedioate <=> N-Succinyl-2-L-amino-6-oxoheptanedioate. N-Succinyl-LL-2,6-diaminoheptanedioate + 2-Oxoglutarate <=> N-Succinyl-2-L-amino-6-oxoheptanedioate + L-Glutamate (R04475, EC 2.6.1.17). Catalysed by N-succinyldiaminopimelate aminotransferase: dapC (HUW35_18180).
* Chloroacetaldehyde <=> Chloroacetic acid. Chloroacetaldehyde + NAD+ + H2O <=> Chloroacetic acid + NADH + H+ (R05286, EC 1.2.1.3). Catalysed by aldehyde dehydrogenase (NAD+): HUW35_18400.
* trans-3-Chloroallyl aldehyde <=> trans-3-Chloroacrylic acid. trans-3-Chloroallyl aldehyde + H2O <=> trans-3-Chloroacrylic acid + 2 H+ (R05237, EC 1.2.1.3). Catalysed by aldehyde dehydrogenase (NAD+): HUW35_18400.
* cis-3-Chloroallyl aldehyde <=> cis-3-Chloroacrylic acid. cis-3-Chloroallyl aldehyde + H2O <=> cis-3-Chloroacrylic acid + 2 H+ (R05238, EC 1.2.1.3). Catalysed by aldehyde dehydrogenase (NAD+): HUW35_18400.
* Nerol <=> cis-Citral. Nerol + NADP+ <=> cis-Citral + NADPH + H+ (R08083, EC 1.1.1.183). Catalysed by alcohol/geraniol dehydrogenase (NADP+): HUW35_07000.

[Other genes on the map]
* fdx (HUW35_00915): ferredoxin, 2Fe-2S [K04755]

[Modules complete in this genome]
* Ectoine biosynthesis, aspartate => ectoine (M00033)
* Pentose phosphate pathway (Pentose phosphate cycle) (M00004)
* Pentose phosphate pathway, oxidative phase, glucose-6P => ribulose-5P (M00006)
* Pentose phosphate pathway, non-oxidative phase, fructose-6P => ribose-5P (M00007)
* Entner-Doudoroff pathway, glucose-6P => glyceraldehyde-3P + pyruvate (M00008)
* Dissimilatory nitrate reduction, nitrate => ammonia (M00530)
* Phosphate acetyltransferase-acetate kinase pathway, acetyl-CoA => acetate (M00579)
* Methylcitrate cycle (M00982)
